One subsystem of Path2Models BMID000000142424, a genome-scale metabolic model of Nitrososphaera gargensis (strain Ga9.2): 3 reactions and 5 genes.
The model assigns no subsystems; reactions are grouped by the KEGG pathway of their KEGG reaction, so a group may be only a fragment of its pathway. Arrows are two-way because the pipeline did not curate directions.

1. 1D-myo-inositol-3-phosphate lyase (isomerizing), EC 5.5.1.4
   beta-D-glucose 6-phosphate(2-) <-> 1D-myo-inositol 3-phosphate(2-)  (intracellular)
   Genes: NGAR_RS08930 [Ngar_c19060] or NGAR_RS10150 [Ngar_c21650]
   KEGG R07324

2. 1D-myo-Inositol 3-phosphate phosphohydrolase, EC 3.1.3.25
   H2O + 1D-myo-inositol 3-phosphate(2-) <-> myo-inositol + phosphate  (intracellular)
   Genes: NGAR_RS15285 [Ngar_c32550]
   KEGG R01187

3. alpha-D-Glucose 1-phosphate 1,6-phosphomutase, EC 5.4.2.2, 5.4.2.5
   beta-D-glucose 6-phosphate(2-) <-> alpha-D-glucose 1-phosphate(2-)  (intracellular)
   Genes: NGAR_RS02100 [Ngar_c04600] or glmM [Ngar_c28320]
   KEGG R08639

Subsystem: Streptomycin biosynthesis